biotin biosynthesis I in an organism or community that the file does not name
Subsystem of Oleispira_sp_MAG_02_testmultiplegenomes (TheMEMOLab/SalmonMicrobialGenomeAtlas_SMGA), a genome-scale metabolic model of an organism or community that the file does not name. It holds 4 reactions and 5 genes.
The model file names no subsystems; reactions are grouped by the subsystem or pathway that their identifiers have in BiGG, VMH, KEGG or MetaCyc, so a group may be only a fragment of its pathway.

reaction | equation | compartment | EC | gene rule | PMID
R_rxn21859: RXN 11478c | H+ + NADPH + Enoylglutaryl-ACP-methyl-esters <-> NADP+ + Glutaryl-ACP-methyl-esters | cytosol | 1.3.1.10 | Oleispira_sp._MAG_02__testmultiplegenomes.RAST.CDS.2550 | -
R_rxn21861: 3 oxo pimeloyl acp methyl ester reductase | H+ + NADPH + 3-Ketopimeloyl-ACP-methyl-esters <-> NADP+ + 3-hydroxypimeloyl-ACP-methyl-esters | cytosol | 1.1.1.100 | Oleispira_sp._MAG_02__testmultiplegenomes.RAST.CDS.1837 or Oleispira_sp._MAG_02__testmultiplegenomes.RAST.CDS.48 | -
R_rxn47768: 3 oxo glutaryl acp methyl ester synthase | Malonyl-[acyl-carrier protein] + Malonyl-acp-methyl-ester <-> CO2 + ACP + 3-Ketoglutaryl-ACP-methyl-ester | cytosol | - | Oleispira_sp._MAG_02__testmultiplegenomes.RAST.CDS.268 or Oleispira_sp._MAG_02__testmultiplegenomes.RAST.CDS.50 | -
R_rxn21857: 3 oxo glutaryl acp methyl ester reductase | H+ + NADPH + 3-Ketoglutaryl-ACP-methyl-ester <-> NADP+ + 3-Hydroxyglutaryl-ACP-methyl-ester | cytosol | 1.1.1.100 | Oleispira_sp._MAG_02__testmultiplegenomes.RAST.CDS.48 | -